One subsystem of GCA_900537995.1 (dienerlab/2026_strain_course), a genome-scale metabolic model of an organism or community that the file does not name: 3 reactions and 4 genes.

reaction | equation | compartment | EC | gene rule | PMID
L-arginine carboxy-lyase (agmatine-forming) | H+ + L-Arginine → CO2 + Agmatine | cytosol | 4.1.1.19 | LR027880_1_2841 or LR027880_1_3972 | -
Agmatine iminohydrolase | H2O + Agmatine → NH3 + N-Carbamoylputrescine | cytosol | 3.5.3.12 | LR027880_1_2837 | -
N-Carbamoylputrescine amidohydrolase | H2O + 2 H+ + N-Carbamoylputrescine → CO2 + NH3 + Putrescine | cytosol | 3.5.1.53 | LR027880_1_2836 | -

Genes: LR027880_1_2841, LR027880_1_3972, LR027880_1_2836, LR027880_1_2837

Subsystem: L-arginine degradation IV (arginine decarboxylase/agmatine deiminase pathway)